SRR9205559.asm1 (Gibbons-Lab/2021_microbiome_course_data): Oxidoreduction of electron transfer metabolites
Organism: an organism or community that the file does not name
3 reactions and 4 genes.
The model file names no subsystems; reactions are grouped by the subsystem or pathway that their identifiers have in BiGG, VMH, KEGG or MetaCyc, so a group may be only a fragment of its pathway.

1. FNRR3
   Oxidized ferredoxin + Hydrogen => Reduced ferredoxin + 2 H+  (cytosol)
   Genes: k141_78_23 or k141_86_34

2. NADH dehydrogenase (ubiquinone-8 & 3.5 protons) (NADH6), EC 1.6.5.3
   4.5 H+ [cytosol] + Nicotinamide adenine dinucleotide - reduced [cytosol] + Ubiquinone-8 [cytosol] => 3.5 H+ [extracellular space] + Nicotinamide adenine dinucleotide [cytosol] + Ubiquinol-8 [cytosol]
   Genes: k141_86_33 and k141_86_34 and k141_86_35

3. Succinyl-coA reductase (NADPH) (SSCOARy), EC 1.2.1.76
   H+ + Nicotinamide adenine dinucleotide phosphate - reduced + Succinyl-CoA <=> Coenzyme A + Nicotinamide adenine dinucleotide phosphate + Succinic semialdehyde  (cytosol)

Genes: k141_78_23, k141_86_34, k141_86_33, k141_86_35